2702.104 (emmamglass/bacterialvaginosis_interactions): Thiamine metabolism
Organism: Gardnerella vaginalis
8 reactions and 7 genes.
The model file names no subsystems; reactions are grouped by the subsystem or pathway that their identifiers have in BiGG, VMH, KEGG or MetaCyc, so a group may be only a fragment of its pathway.
The model names genes by KEGG entries, such as gvg:HMPREF0421_20554. These are probably homologs, not this organism's own genes.

1. Hydroxyethylthiazole Kinase, EC 2.7.1.50
   4-Methyl-5--2-hydroxyethyl-thiazole + ATP ⇌ 4-Methyl-5--2-phosphoethyl-thiazole + ADP + H+  (cytosol)
   Genes: gvg:HMPREF0421_20554 or gvh:HMPREF9231_0090

2. glycine oxidase, EC 1.4.3.19
   Glycine → Iminoglycine + 2 H+  (cytosol)
   Genes: gvg:HMPREF0421_20253

3. Hydroxymethylpyrimidine Kinase (Phosphorylating), EC 2.7.1.49
   Toxopyrimidine + ATP ⇌ ADP + H+ + 4-Amino-5-phosphomethyl-2-methylpyrimidine  (cytosol)
   Genes: gvg:HMPREF0421_20209

4. Hydroxymethylpyrimidine Phosphokinase, EC 2.7.4.7
   4-Amino-5-phosphomethyl-2-methylpyrimidine + ATP ⇌ 4-Amino-2-methyl-5-diphosphomethylpyrimidine + ADP  (cytosol)
   Genes: gvg:HMPREF0421_20209

5. Thiamin Hydrolase, EC 3.5.99.2
   Toxopyrimidine + 4-Methyl-5--2-hydroxyethyl-thiazole → H2O + Thiamin  (cytosol)
   Genes: gvg:HMPREF0421_21010

6. Thiamine Pyrophosphokinase, EC 2.7.6.2
   ATP + Thiamin ⇌ AMP + TPP + H+  (cytosol)
   Genes: gvg:HMPREF0421_21167

7. Thiamin Diphosphate Phosphohydrolase, EC 3.6.1.15
   TPP + H2O ⇌ Phosphate + H+ + Thiamine phosphate  (cytosol)
   Genes: psuu:Psuf_007680

8. Rxnqt-4191.D, EC 3.1.3.-, 3.1.3.100, 3.1.3.2
   Thiamine phosphate + H2O → Thiamin + Phosphate + H+  (cytosol)
   Genes: psuu:Psuf_007680

Genes: gvg:HMPREF0421_20554, gvh:HMPREF9231_0090, gvg:HMPREF0421_20253, psuu:Psuf_007680, gvg:HMPREF0421_20209, gvg:HMPREF0421_21010, gvg:HMPREF0421_21167